Glutamate metabolism in Klebsiella pneumoniae subsp pneumoniae KPNIH19
Subsystem of AGORA2 Klebsiella pneumoniae subsp pneumoniae KPNIH19, a genome-scale metabolic model of Klebsiella pneumoniae subsp pneumoniae KPNIH19, version 2.01. It holds 11 reactions and 16 genes.
Reactions are grouped by the subsystem they have in other AGORA2 strains.

reaction | equation | compartment | EC | gene rule | PMID
GLUHL: D-Glutamate hydro-lyase (cyclizing) | D-Glutamate <=> 5-Oxo-D-proline + H2O | cytoplasm | - | KPNIH19_RS08390 | -
GLUR: glutamate racemase | D-Glutamate <=> L-glutamate | cytoplasm | 5.1.1.3 | 1128953.3.2817.peg | -
ALATA_L: L-Alanine Transaminase | 2-Oxoglutarate + L-alanine <=> L-glutamate + Pyruvate | cytoplasm | 2.6.1.2 | 1128953.3.2443.peg | -
G1PT: ATP:L-glutamate 1-phosphotransferase | ATP + L-glutamate + H+ <=> ADP + L-Glutamyl 1-phosphate | cytoplasm | - | WP_002916508.1 or KPNIH19_RS18710 | -
GLNS: Glutamine Synthetase | ATP + L-glutamate + Ammonium => ADP + L-glutamine + H+ + phosphate | cytoplasm | 6.3.1.2 | 1128953.3.2732_18.peg | -
GLUN: glutaminase | L-glutamine + H2O => L-glutamate + Ammonium | cytoplasm | 1.4.1.13, 1.4.7.1, 3.5.1.2, 3.5.1.38, 4.3.3.6, 6.3.4.2, 6.3.5.2, 6.3.5.4, 6.3.5.5 | 1128953.3.3223.peg | -
GLUDC: Glutamate Decarboxylase | L-glutamate + H+ => 4-Aminobutanoate + CO2 | cytoplasm | 4.1.1.15 | WP_002916576.1 | -
ABTA: 4-aminobutyrate transaminase | 4-Aminobutanoate + 2-Oxoglutarate => L-glutamate + Succinic semialdehyde | cytoplasm | 2.6.1.19 | KPNIH19_RS07270 or KPNIH19_RS21755 | -
GLUDy: glutamate dehydrogenase (NADP) | L-glutamate + H2O + NADP+ <=> 2-Oxoglutarate + H+ + NADPH + Ammonium | cytoplasm | 1.4.1.4 | 1128953.3.3007_8.peg | -
GLUOX: L-Glutamate:NADP+ oxidoreductase (transaminating) | 2 L-glutamate + NADP+ <=> 2-Oxoglutarate + L-glutamine + H+ + NADPH | cytoplasm | 1.4.1.13 | (KPNIH19_RS14420 or KPNIH19_RS16175) and KPNIH19_RS16170 | -
GLUSx: glutamate synthase (NADH2) | 2-Oxoglutarate + L-glutamine + H+ + NADH => 2 L-glutamate + NAD+ | cytoplasm | 1.4.1.13 | 1128953.3.2304_2.peg or 1128953.3.2305_1.peg | -

Genes: KPNIH19_RS07270, KPNIH19_RS21755, 1128953.3.2443.peg, WP_002916508.1, KPNIH19_RS18710, 1128953.3.2732_18.peg, WP_002916576.1, 1128953.3.3007_8.peg, KPNIH19_RS08390, 1128953.3.3223.peg, KPNIH19_RS14420, KPNIH19_RS16175, KPNIH19_RS16170, 1128953.3.2817.peg, 1128953.3.2304_2.peg, 1128953.3.2305_1.peg